One subsystem of Prevotella_28 (cgj-tang/MAMBO_MCMC_run), a genome-scale metabolic model of an organism or community that the file does not name: 63 reactions and 28 genes.
The model file names no subsystems; reactions are grouped by the subsystem or pathway that their identifiers have in BiGG, VMH, KEGG or MetaCyc, so a group may be only a fragment of its pathway.

1. Vitamin ABC transport
   H2O [cytosol_0] + ATP [cytosol_0] + Vitamin B12 [extracellular_0] => ADP [cytosol_0] + Phosphate [cytosol_0] + H+ [cytosol_0] + Vitamin B12 [cytosol_0]
   Genes: unknown gene and (kb|g.2777.peg.819) and (kb|g.2777.peg.426)

2. cytochrome oxidase bd (menaquinol-8: 2 protons)
   0.5 O2 [cytosol_0] + 2 H+ [cytosol_0] + Menaquinol 8 [cytosol_0] => H2O [cytosol_0] + 2 H+ [extracellular_0] + Menaquinone 8 [cytosol_0]
   Genes: (kb|g.2777.peg.1986) or (kb|g.2777.peg.276) or (kb|g.2777.peg.1750)

3. NADH dehydrogenase (ubiquinone-8 & 3.5 protons), EC 1.6.5.3
   NADH [cytosol_0] + 4.5 H+ [cytosol_0] + Ubiquinone-8 [cytosol_0] <=> NAD [cytosol_0] + 3.5 H+ [extracellular_0] + Ubiquinol-8 [cytosol_0]
   Genes: (kb|g.2777.peg.665) and (kb|g.2777.peg.769) and (kb|g.2777.peg.266) and (kb|g.2777.peg.99) and unknown gene and (kb|g.2777.peg.217) and (kb|g.2777.peg.492) and (kb|g.2777.peg.34) and unknown gene and (kb|g.2777.peg.875) and unknown gene and (kb|g.2777.peg.666) and (kb|g.2777.peg.940) and (kb|g.2777.peg.666)

4. potassium transport out via proton antiport, EC 2.A.37.-.-
   H+ [extracellular_0] + K+ [cytosol_0] <=> H+ [cytosol_0] + K+ [extracellular_0]
   Genes: (kb|g.2777.peg.1010) or (kb|g.2777.peg.1366)

5. Xanthine ion-coupled transport, EC 2.A.40.-.-
   H+ [extracellular_0] + XAN [extracellular_0] <=> H+ [cytosol_0] + XAN [cytosol_0]
   Genes: kb|g.2777.peg.715

6. cytochrome oxidase bo3 (ubiquinol-8: 2.5 protons)
   0.5 O2 [cytosol_0] + 2.5 H+ [cytosol_0] + Ubiquinol-8 [cytosol_0] => H2O [cytosol_0] + 2.5 H+ [extracellular_0] + Ubiquinone-8 [cytosol_0]
   Genes: ((kb|g.2777.peg.1986) and (kb|g.2777.peg.1750)) or unknown genes and (kb|g.2777.peg.276) and unknown genes

7. PIt8, EC 2.A.58.-.-
   Phosphate [extracellular_0] + 3 Na+ [extracellular_0] <=> Phosphate [cytosol_0] + 3 Na+ [cytosol_0]
   Genes: kb|g.2777.peg.855

8. Hypoxanthine ion-coupled transport
   H+ [extracellular_0] + HYXN [extracellular_0] <=> H+ [cytosol_0] + HYXN [cytosol_0]
   Genes: kb|g.2777.peg.137

9. iron (II) transport via ABC system
   H2O [cytosol_0] + ATP [cytosol_0] + Fe2+ [extracellular_0] => ADP [cytosol_0] + Phosphate [cytosol_0] + H+ [cytosol_0] + Fe2+ [cytosol_0]
   Genes: kb|g.2777.peg.920

10. chlorideion transport out via diffusion
   Cl- [extracellular_0] <=> Cl- [cytosol_0]
   Genes: kb|g.2777.peg.312

11. manganese transport in via proton symport, EC 2.A.55.-.-
   Mn2+ [extracellular_0] + H+ [extracellular_0] => Mn2+ [cytosol_0] + H+ [cytosol_0]
   Genes: kb|g.2777.peg.552

12. Potassium uptake, EC 1.A.1.-.-
   K+ [extracellular_0] <=> K+ [cytosol_0]
   Genes: kb|g.2777.peg.142

13. cadmium transport out via ABC system, EC 3.6.3.3, 3.6.3.46, 3.A.3.-.-
   H2O [cytosol_0] + ATP [cytosol_0] + Cd2+ [cytosol_0] => ADP [cytosol_0] + Phosphate [cytosol_0] + H+ [cytosol_0] + Cd2+ [extracellular_0]
   Genes: (kb|g.2777.peg.2367) or (kb|g.2777.peg.996)

14. Mercury (Hg+2) ABC transporter
   H2O [cytosol_0] + ATP [cytosol_0] + Hg2+ [cytosol_0] => ADP [cytosol_0] + Phosphate [cytosol_0] + H+ [cytosol_0] + Hg2+ [extracellular_0]
   Genes: (kb|g.2777.peg.2367) or (kb|g.2777.peg.996)

15. sulfate transport in via proton symport, EC 2.A.53.-.-
   Sulfate [extracellular_0] + H+ [extracellular_0] <=> Sulfate [cytosol_0] + H+ [cytosol_0]
   Genes: unknown gene

16. Cob(1)alamin transport via ABC system, EC 3.6.3.33
   H2O [cytosol_0] + ATP [cytosol_0] + Cbl [extracellular_0] => ADP [cytosol_0] + Phosphate [cytosol_0] + H+ [cytosol_0] + Cbl [cytosol_0]
   Genes: (kb|g.2777.peg.741) and unknown gene and (kb|g.2777.peg.819) and (kb|g.2777.peg.426)

17. Uracil ion-coupled transport, EC 2.A.40.-.-
   H+ [extracellular_0] + Uracil [extracellular_0] <=> H+ [cytosol_0] + Uracil [cytosol_0]
   Genes: kb|g.2777.peg.178

18. Lead (Pb+2) ABC transporter
   H2O [cytosol_0] + ATP [cytosol_0] + Pb [cytosol_0] => ADP [cytosol_0] + Phosphate [cytosol_0] + H+ [cytosol_0] + Pb [extracellular_0]
   Genes: (kb|g.2777.peg.2367) or (kb|g.2777.peg.996)

19. Urea transport via facilitate diffusion
   Urea [extracellular_0] <=> Urea [cytosol_0]
   Genes: unknown gene

20. Cobalamin uptake in via ABC transport, EC 3.6.3.33
   H2O [cytosol_0] + ATP [cytosol_0] + Vitamin B12r [extracellular_0] => ADP [cytosol_0] + Phosphate [cytosol_0] + H+ [cytosol_0] + Vitamin B12r [cytosol_0]
   Genes: unknown gene and (kb|g.2777.peg.819) and (kb|g.2777.peg.426)

21. hydrogenase (ubiquinone-8: 2 protons), EC 1.18.99.1
   2 H+ [cytosol_0] + H2 [cytosol_0] + Ubiquinone-8 [cytosol_0] => 2 H+ [extracellular_0] + Ubiquinol-8 [cytosol_0]
   Genes: (kb|g.2777.peg.1986) and unknown genes

22. magnesium transport via ABC system, EC 3.6.3.2, 7.2.2.m
   H2O [cytosol_0] + ATP [cytosol_0] + Mg [extracellular_0] => ADP [cytosol_0] + Phosphate [cytosol_0] + H+ [cytosol_0] + Mg [cytosol_0]
   Genes: unknown gene

23. Fe3+-ABC transport, EC 3.6.3.30, 7.2.2.e
   H2O [cytosol_0] + ATP [cytosol_0] + fe3 [extracellular_0] => ADP [cytosol_0] + Phosphate [cytosol_0] + H+ [cytosol_0] + fe3 [cytosol_0]
   Genes: unknown gene

24. H2Ot5
   H2O [cytosol_0] => H2O [extracellular_0]
   Genes: unknown gene

25. CO2 transport via diffusion
   CO2 [extracellular_0] <=> CO2 [cytosol_0]
   Genes: unknown gene

26. O2 transport via diffusion
   O2 [extracellular_0] <=> O2 [cytosol_0]
   Genes: unknown gene

27. Menaquinone transport
   Menaquinone 7 [extracellular_0] => Menaquinone 7 [cytosol_0]
   Genes: unknown gene

28. Tetradecanoate transport via proton symport
   H+ [extracellular_0] + Myristic acid [extracellular_0] => H+ [cytosol_0] + Myristic acid [cytosol_0]
   Genes: unknown gene

29. Dinucleoside transport (dATP)
   dATP [extracellular_0] => dATP [cytosol_0]
   Genes: unknown gene

30. Octadecanoate transport via proton symport
   H+ [extracellular_0] + ocdca [extracellular_0] => H+ [cytosol_0] + ocdca [cytosol_0]
   Genes: unknown gene

31. Dipeptide transport via ABC system (gly-asn), EC 3.A.1.5.-
   H2O [cytosol_0] + ATP [cytosol_0] + gly-asn-L [extracellular_0] => ADP [cytosol_0] + Phosphate [cytosol_0] + H+ [cytosol_0] + gly-asn-L [cytosol_0]
   Genes: unknown gene

32. TYRt6, EC 2.A.3.1.-
   H+ [extracellular_0] + L-Tyrosine [extracellular_0] => H+ [cytosol_0] + L-Tyrosine [cytosol_0]
   Genes: unknown gene

33. Dipeptide transport via ABC system (ala-leu), EC 3.6.3.23, 3.A.1.5.-
   H2O [cytosol_0] + ATP [cytosol_0] + Ala-Leu [extracellular_0] => ADP [cytosol_0] + Phosphate [cytosol_0] + H+ [cytosol_0] + Ala-Leu [cytosol_0]
   Genes: unknown gene

34. L-tryptophan transport in via proton symport, EC 2.A.3.1.-
   L-Tryptophan [extracellular_0] + H+ [extracellular_0] => L-Tryptophan [cytosol_0] + H+ [cytosol_0]
   Genes: unknown gene

35. Cobinamide transport via ABC system, EC 7.6.2.g
   H2O [cytosol_0] + ATP [cytosol_0] + Cobinamide [extracellular_0] => ADP [cytosol_0] + Phosphate [cytosol_0] + H+ [cytosol_0] + Cobinamide [cytosol_0]
   Genes: unknown gene

36. Branched chain amino acid:H+ symporter (Leucine)
   H+ [extracellular_0] + L-Leucine [extracellular_0] => H+ [cytosol_0] + L-Leucine [cytosol_0]
   Genes: unknown gene

37. L-valine transport in via proton symport
   H+ [extracellular_0] + L-Valine [extracellular_0] => H+ [cytosol_0] + L-Valine [cytosol_0]
   Genes: unknown gene

38. oxidized glutathione irreversible uniport
   Oxidized glutathione [extracellular_0] => Oxidized glutathione [cytosol_0]
   Genes: unknown gene

39. Spermidine-ABC transport, EC 3.6.3.31
   H2O [cytosol_0] + ATP [cytosol_0] + Spermidine [extracellular_0] => ADP [cytosol_0] + Phosphate [cytosol_0] + H+ [cytosol_0] + Spermidine [cytosol_0]
   Genes: unknown gene

40. CoA transporter
   CoA [extracellular_0] => CoA [cytosol_0]
   Genes: unknown gene

41. Branched chain amino acid:H+ symporter (Isoleucine)
   H+ [extracellular_0] + L-Isoleucine [extracellular_0] => H+ [cytosol_0] + L-Isoleucine [cytosol_0]
   Genes: unknown gene

42. Dipeptide transport via ABC system (gly-met), EC 3.6.3.23, 3.A.1.5.-
   H2O [cytosol_0] + ATP [cytosol_0] + Gly-Met [extracellular_0] => ADP [cytosol_0] + Phosphate [cytosol_0] + H+ [cytosol_0] + Gly-Met [cytosol_0]
   Genes: unknown gene

43. NADP transporter
   NADP [extracellular_0] => NADP [cytosol_0]
   Genes: unknown gene

44. dTTP reversible uniport
   TTP [extracellular_0] => TTP [cytosol_0]
   Genes: unknown gene

45. Dipeptide transport via ABC system (gly-gln), EC 3.6.3.23, 3.A.1.5.-
   H2O [cytosol_0] + ATP [cytosol_0] + Gly-Gln [extracellular_0] => ADP [cytosol_0] + Phosphate [cytosol_0] + H+ [cytosol_0] + Gly-Gln [cytosol_0]
   Genes: unknown gene

46. Dinucleoside transport (dGTP)
   dGTP [extracellular_0] => dGTP [cytosol_0]
   Genes: unknown gene

47. Octadecenoate (n-C18:1) transport in via uniport
   octadecenoate [extracellular_0] => octadecenoate [cytosol_0]
   Genes: unknown gene

48. Trimetaphosphate transport in via proton symport
   H+ [extracellular_0] + Thiamine phosphate [extracellular_0] => H+ [cytosol_0] + Thiamine phosphate [cytosol_0]
   Genes: unknown gene

49. ZN2t4
   Zn2+ [extracellular_0] + H+ [cytosol_0] + K+ [cytosol_0] => Zn2+ [cytosol_0] + H+ [extracellular_0] + K+ [extracellular_0]
   Genes: unknown gene

50. Heme-ABC transport
   H2O [cytosol_0] + ATP [cytosol_0] + Heme [extracellular_0] => ADP [cytosol_0] + Phosphate [cytosol_0] + Heme [cytosol_0] + H+ [cytosol_0]
   Genes: unknown gene

51. L-lysine reversible transport via proton symport
   L-Lysine [extracellular_0] + H+ [extracellular_0] => L-Lysine [cytosol_0] + H+ [cytosol_0]
   Genes: unknown gene

52. FOLt
   H+ [extracellular_0] + Folate [extracellular_0] => H+ [cytosol_0] + Folate [cytosol_0]
   Genes: unknown gene

53. Dipeptide transport via ABC system (gly-pro-L), EC 3.A.1.5.-
   H2O [cytosol_0] + ATP [cytosol_0] + gly-pro-L [extracellular_0] => ADP [cytosol_0] + Phosphate [cytosol_0] + H+ [cytosol_0] + gly-pro-L [cytosol_0]
   Genes: unknown gene

54. cobalt transport in/out via permease (no H+)
   Co2+ [extracellular_0] => Co2+ [cytosol_0]
   Genes: unknown gene

55. calcium transport in/out via proton antiporter, EC 2.A.19.-.-
   Ca2+ [extracellular_0] + H+ [cytosol_0] => Ca2+ [cytosol_0] + H+ [extracellular_0]
   Genes: unknown gene

56. N-acetylneuraminate proton symport
   H+ [extracellular_0] + Neu5Ac [extracellular_0] => H+ [cytosol_0] + Neu5Ac [cytosol_0]
   Genes: unknown gene

57. ARGt2
   L-Arginine [extracellular_0] + H+ [extracellular_0] => L-Arginine [cytosol_0] + H+ [cytosol_0]
   Genes: unknown gene

58. riboflavin transport in/out via proton symport
   H+ [extracellular_0] + Riboflavin [extracellular_0] => H+ [cytosol_0] + Riboflavin [cytosol_0]
   Genes: unknown gene

59. maltohexaose transport via ABC system
   H2O [cytosol_0] + ATP [cytosol_0] + Maltohexaose [extracellular_0] => ADP [cytosol_0] + Phosphate [cytosol_0] + H+ [cytosol_0] + Maltohexaose [cytosol_0]
   Genes: unknown gene

60. Dipeptide transport via ABC system (ala-his), EC 3.6.3.23, 3.A.1.5.-
   H2O [cytosol_0] + ATP [cytosol_0] + Ala-His [extracellular_0] => ADP [cytosol_0] + Phosphate [cytosol_0] + H+ [cytosol_0] + Ala-His [cytosol_0]
   Genes: unknown gene

61. PHEt6, EC 2.A.3.1.-
   L-Phenylalanine [extracellular_0] + H+ [extracellular_0] => L-Phenylalanine [cytosol_0] + H+ [cytosol_0]
   Genes: unknown gene

62. Copper transport via ABC system
   H2O [cytosol_0] + ATP [cytosol_0] + Cu2+ [extracellular_0] => ADP [cytosol_0] + Phosphate [cytosol_0] + Cu2+ [cytosol_0] + H+ [cytosol_0]
   Genes: (kb|g.2777.peg.2367) or (kb|g.2777.peg.996)

63. Copper export via ATPase, EC 3.6.3.-, 3.6.3.4, 3.A.3.-.-
   H2O [cytosol_0] + ATP [cytosol_0] + Cu2+ [cytosol_0] => ADP [cytosol_0] + Phosphate [cytosol_0] + Cu2+ [extracellular_0] + H+ [cytosol_0]
   Genes: (kb|g.2777.peg.2367) or (kb|g.2777.peg.996)

Subsystem: Transport